Geraniol degradation in Salmonella enterica subsp enterica serovar Newport str CVM 35185
Subsystem of AGORA2 Salmonella enterica subsp enterica serovar Newport str CVM 35185, a genome-scale metabolic model of Salmonella enterica subsp enterica serovar Newport str CVM 35185, version 2.01. It holds 4 reactions and 9 genes.

1. geranyl-diphosphate diphosphate-lyase [(3R)-linalool-forming] (GDPDPL)
   Geranyl diphosphate + Water ⇌ (3R)-Linalool + Diphosphate  (cytosol)
   Genes: WP_000424187.1 or SEEN185_RS33120

2. geranial:NAD+ oxidoreductase (GRNLOR)
   Water + Nicotinamide adenine dinucleotide + trans-Citral ⇌ Geranic acid + 2 proton + Nicotinamide adenine dinucleotide - reduced  (cytosol)
   Genes: WP_000799940.1 or SEEN185_RS35205 or WP_001289138.1

3. 3-hydroxy-5-methylhex-4-enoyl-CoA:NAD+ oxidoreductase (HMHOR)
   3-Hydroxy-5-methylhex-4-enoyl-CoA + Nicotinamide adenine dinucleotide ⇌ 5-Methyl-3-oxo-4-hexenoyl-CoA + proton + Nicotinamide adenine dinucleotide - reduced  (cytosol)
   Genes: SEEN185_RS37120 or SEEN185_RS43275

4. 3-hydroxy-3-(4-methylpent-3-en-1-yl)glutaryl-CoA acetate-lyase (HMPGCOAAL)
   3-Hydroxy-3-(4-methylpent-3-en-1-yl)glutaryl-CoA ⇌ 7-Methyl-3-oxo-6-octenoyl-CoA + Acetate  (cytosol)
   Genes: SEEN185_RS23805 or WP_001029665.1